Cardiolipin Biosynthesis CL(13:0/13:0/14:0/i-16:0) (SMP0665579)

Organism: Rattus norvegicus
Category: Metabolite Pathway / Metabolic
Propagated by homology from SMP0225068

Description
Cardiolipin (CL) is an important component of the inner mitochondrial membrane where it constitutes about 20% of the total lipid composition. It is essential for the optimal function of numerous enzymes that are involved in mitochondrial energy metabolism (Wikipedia). Cardiolipin biosynthesis occurs mainly in the mitochondria, but there also exists an alternative synthesis route for CDP-diacylglycerol that takes place in the endoplasmic reticulum. This second route may supplement this pathway. All membrane-localized enzymes are coloured dark green in the image. First, dihydroxyacetone phosphate (or glycerone phosphate) from glycolysis is used by the cytosolic enzyme glycerol-3-phosphate dehydrogenase [NAD(+)] to synthesize sn-glycerol 3-phosphate. Second, the mitochondrial outer membrane enzyme glycerol-3-phosphate acyltransferase esterifies an acyl-group to the sn-1 position of sn-glycerol 3-phosphate to form 1-acyl-sn-glycerol 3-phosphate (lysophosphatidic acid or LPA). Third, the enzyme 1-acyl-sn-glycerol-3-phosphate acyltransferase converts LPA into phosphatidic acid (PA or 1,2-diacyl-sn-glycerol 3-phosphate) by esterifying an acyl-group to the sn-2 position of the glycerol backbone. PA is then transferred to the inner mitochondrial membrane to continue cardiolipin synthesis. Fourth, magnesium-dependent phosphatidate cytidylyltransferase catalyzes the conversion of PA into CDP-diacylglycerol. Fifth, CDP-diacylglycerol--glycerol-3-phosphate 3-phosphatidyltransferase synthesizes phosphatidylglycerophosphate (PGP). Sixth, phosphatidylglycerophosphatase and protein-tyrosine phosphatase dephosphorylates PGP to form phosphatidylglycerol (PG). Last, cardiolipin synthase catalyzes the synthesis of cardiolipin by transferring a phosphatidyl group from a second CDP-diacylglycerol to PG. It requires a divalent metal cation cofactor.

References
PMID 15057822, PMID 22673903, PMID 15489334, PMID 15632090